LPlantarum (Anna-cell/mimeco): 4-hydroxyphenylacetate degradation
Organism: an organism or community that the file does not name
4 reactions and 1 gene.

reaction | equation | compartment | EC | gene rule | PMID
Succinate-semialdehyde:NADP+ oxidoreductase | H2O + NADP + 4-Oxobutanoate -> 2 H+ + NADPH + Succinate | cytosol | 1.2.1.79 | WP_003642338.1 | -
4-hydroxyphenylacetate,NADH:oxygen oxidoreductase (3-hydroxylating) | H+ + O2 + NADH + 4-Hydroxyphenylacetate -> H2O + NAD + Homoprotocatechuate | cytosol | 1.14.14.9, 1.14.13.3 | - | -
3-Hydroxyphenylacetate,NADH:oxygen oxidoreductase (3-hydroxylating) | H+ + O2 + NADH + 3-Hydroxyphenylacetate -> H2O + NAD + Homoprotocatechuate | cytosol | 1.14.14.9, 1.14.13.3 | - | -
5-carboxymethyl-2-hydroxymuconic-semialdehyde:NAD+ oxidoreductase | H2O + NAD + 5-Carboxymethyl-2-hydroxymuconic semialdehyde <-> 2 H+ + NADH + 5-Carboxymethyl-2-hydroxymuconate | cytosol | 1.2.1.60 | WP_003642338.1 | -